AGORA2 Clostridioides difficile 630: Purine synthesis
Organism: Clostridioides difficile 630
11 reactions and 12 genes.

1. adenylsuccinate lyase (ADSL1r), EC 4.3.2.2
   N6-(1,2-Dicarboxyethyl)-AMP <=> AMP + Fumarate  (cytosol)
   Genes: (CDIF630_RS07545 or purB [WP_003438353.1]) or (CDIF630_RS07545 or purB [WP_003438353.1])

2. adenylosuccinate lyase (ADSL2r), EC 4.3.2.2
   (S)-2-[5-Amino-1-(5-phospho-D-ribosyl)imidazole-4-carboxamido]succinate <=> 5-Amino-1-(5-Phospho-D-ribosyl)imidazole-4-carboxamide + Fumarate  (cytosol)
   Genes: (CDIF630_RS07545 or purB [WP_003438353.1]) or (CDIF630_RS07545 or purB [WP_003438353.1])

3. Phosphoribosylaminoimidazolecarboxamide Formyltransferase (AICART), EC 2.1.2.3
   10-Formyltetrahydrofolate + 5-Amino-1-(5-Phospho-D-ribosyl)imidazole-4-carboxamide <=> 5-Formamido-1-(5-phospho-D-ribosyl)imidazole-4-carboxamide + 5,6,7,8-Tetrahydrofolate  (cytosol)
   Genes: 272563.8.241_12.peg or 272563.8.879_12.peg

4. IMP Cyclohydrolase (IMPC), EC 2.1.2.3, 3.5.4.10
   H2O + IMP <=> 5-Formamido-1-(5-phospho-D-ribosyl)imidazole-4-carboxamide  (cytosol)
   Genes: 272563.8.241_12.peg

5. Glutamine Phosphoribosyldiphosphate Amidotransferase (GLUPRT), EC 2.4.2.14
   L-glutamine + H2O + 5-Phospho-alpha-D-ribose 1-diphosphate => L-glutamate + Diphosphate + 5-Phospho-beta-D-ribosylamine  (cytosol)
   Genes: 272563.8.238.peg

6. phosphoribosylglycinamide synthetase (PRAGS), EC 6.3.4.13
   ATP + Glycine + 5-Phospho-beta-D-ribosylamine => ADP + N1-(5-Phospho-D-ribosyl)glycinamide + H+ + phosphate  (cytosol)
   Genes: 272563.8.242.peg

7. phosphoribosylglycinamide formyltransferase, irreversible (GARFTi), EC 2.1.2.2
   10-Formyltetrahydrofolate + N1-(5-Phospho-D-ribosyl)glycinamide => N2-Formyl-N1-(5-phospho-D-ribosyl)glycinamide + H+ + 5,6,7,8-Tetrahydrofolate  (cytosol)
   Genes: 272563.8.240_3.peg

8. Phosphoribosylformylglycinamidine Synthase (PRFGS), EC 6.3.5.3
   ATP + N2-Formyl-N1-(5-phospho-D-ribosyl)glycinamide + L-glutamine + H2O => ADP + 2-(Formamido)-N1-(5-phospho-D-ribosyl)acetamidine + L-glutamate + H+ + phosphate  (cytosol)
   Genes: 272563.8.243_5_6.peg or 272563.8.243_5_6.peg

9. phosphoribosylaminoimidazole synthase (PRAIS), EC 6.3.3.1
   ATP + 2-(Formamido)-N1-(5-phospho-D-ribosyl)acetamidine => ADP + 5-amino-1-(5-phospho-D-ribosyl)imidazole + 2 H+ + phosphate  (cytosol)
   Genes: 272563.8.239_8.peg

10. Phosphoribosylaminoimidazole carboxylase (AIRC4), EC 4.1.1.21
   5-amino-1-(5-phospho-D-ribosyl)imidazole + ATP + Bicarbonate => 5-amino-1-(5-phospho-D-ribosyl)imidazole-4-carboxylate + ADP + H+ + phosphate  (cytosol)
   Genes: 272563.8.236_22.peg

11. phosphoribosylaminoimidazolesuccinocarboxamide synthase (PRASCSi), EC 6.3.2.6
   5-amino-1-(5-phospho-D-ribosyl)imidazole-4-carboxylate + L-aspartate + ATP => (S)-2-[5-Amino-1-(5-phospho-D-ribosyl)imidazole-4-carboxamido]succinate + ADP + H+ + phosphate  (cytosol)
   Genes: 272563.8.237_10.peg or 272563.8.513_10.peg

Genes: CDIF630_RS07545, purB, 272563.8.241_12.peg, 272563.8.879_12.peg, 272563.8.236_22.peg, 272563.8.240_3.peg, 272563.8.238.peg, 272563.8.242.peg, 272563.8.239_8.peg, 272563.8.237_10.peg, 272563.8.513_10.peg, 272563.8.243_5_6.peg